Shigella_3 (cgj-tang/MAMBO_MCMC_run): genome-scale metabolic model of Shigella sonnei Ss046
File Shigella_3.xml in the GitHub repository cgj-tang/MAMBO_MCMC_run.

The model has 1759 reactions, 1651 metabolites and 1110 genes. Metabolites by compartment: cytosol_0 1503, extracellular_0 148.
The model file names no subsystems; reactions are grouped by the subsystem or pathway that their identifiers have in BiGG, VMH, KEGG or MetaCyc, so a group may be only a fragment of its pathway.

Subsystems (reactions, genes):
- Reactions with no subsystem: 425, 296
- Transport: 182, 273
- Exchange and demand reactions: 151, 0
- Purine metabolism: 67, 53
- Pyrimidine metabolism: 64, 50
- Arginine and proline metabolism: 32, 44
- Fatty acid biosynthesis: 28, 9
- Porphyrin and chlorophyll metabolism: 25, 20
- Glycolysis / Gluconeogenesis: 24, 42
- Glycine, serine and threonine metabolism: 24, 40
- Alanine, aspartate and glutamate metabolism: 20, 27
- Cysteine and methionine metabolism: 19, 18
- Amino sugar and nucleotide sugar metabolism: 19, 18
- Phenylalanine, tyrosine and tryptophan biosynthesis: 19, 23
- Fatty acid elongation: 18, 6
- Phenylalanine metabolism: 18, 19
- Lipopolysaccharide biosynthesis: 18, 16
- Pyruvate metabolism: 17, 27
- Fructose and mannose metabolism: 17, 21
- Pentose and glucuronate interconversions: 17, 23
- Pentose phosphate pathway: 17, 24
- Ubiquinone and other terpenoid-quinone biosynthesis: 16, 17
- Glyoxylate and dicarboxylate metabolism: 16, 29
- Folate biosynthesis: 15, 12
- Pantothenate and CoA biosynthesis: 15, 12
- Nicotinate and nicotinamide metabolism: 15, 22
- Starch and sucrose metabolism: 14, 16
- Propanoate metabolism: 14, 24
- Histidine metabolism: 14, 12
- Terpenoid backbone biosynthesis: 14, 11
- Galactose metabolism: 14, 15
- Vitamin B6 metabolism: 12, 12
- Tyrosine metabolism: 12, 13
- Lysine degradation: 11, 12
- Citrate cycle (TCA cycle): 11, 13
- Glycerophospholipid metabolism: 10, 14
- Biosynthesis of unsaturated fatty acids: 10, 2
- One carbon pool by folate: 10, 7
- Valine, leucine and isoleucine biosynthesis: 10, 6
- Glutathione metabolism: 9, 14
- Riboflavin metabolism: 9, 7
- Valine, leucine and isoleucine degradation: 9, 7
- Thiamine metabolism: 8, 7
- beta-Alanine metabolism: 8, 13
- Lysine biosynthesis: 8, 6
- Ascorbate and aldarate metabolism: 8, 7
- Naphthalene degradation: 8, 9
- Peptidoglycan biosynthesis: 7, 5
- Tryptophan metabolism: 7, 5
- Primary bile acid biosynthesis: 6, 7
- Nitrogen metabolism: 6, 6
- Inositol phosphate metabolism: 6, 4
- Anthocyanin biosynthesis: 6, 1
- Streptomycin biosynthesis: 6, 4
- Methane metabolism: 5, 9
- Taurine and hypotaurine metabolism: 5, 9
- Aminobenzoate degradation: 5, 4
- Fatty Acid Degradation: 5, 11
- Geraniol degradation: 5, 4
- Biotin metabolism: 5, 6
- Sphingolipid metabolism: 4, 3
- Phenylpropanoid biosynthesis: 4, 1
- Retinol metabolism: 4, 6
- Carbon fixation in photosynthetic organisms: 4, 6
- D-Glutamine and D-glutamate metabolism: 4, 5
- Sulfur metabolism: 4, 6
- Drug metabolism - other enzymes: 4, 4
- Limonene and pinene degradation: 3, 3
- alpha-Linolenic acid metabolism: 3, 2
- Glycerolipid metabolism: 3, 8
- Cyanoamino acid metabolism: 3, 4
- Isoquinoline alkaloid biosynthesis: 3, 1
- Ether lipid metabolism: 3, 2
- L-idonate degradation: 3, 2
- superpathway of chorismate metabolism: 3, 3
- Polycyclic aromatic hydrocarbon degradation: 3, 2
- Butanoate metabolism: 3, 5
- Chloroalkane and chloroalkene degradation: 3, 7
- Drug metabolism - cytochrome P450: 3, 5
- Biosynthesis of siderophore group nonribosomal peptides: 2, 2
- Flavone and flavonol biosynthesis: 2, 2
- glycerol-3-phosphate to cytochrome bo oxidase electron transfer: 2, 3
- Lipid A-core biosynthesis (E. coli K-12): 2, 2
- Carbon fixation pathways in prokaryotes: 2, 9
- Steroid biosynthesis: 2, 1
- Xylene degradation: 2, 3
- Arachidonic acid metabolism: 2, 1
- D-Arginine and D-ornithine metabolism: 2, 2
- sophoraflavanone G biosynthesis: 2, 2
- Selenocompound metabolism: 2, 2
- adenosylcobalamin biosynthesis II (aerobic): 2, 1
- D-Alanine metabolism: 2, 2
- aerobic respiration I (cytochrome c): 2, 9
- Carotenoid biosynthesis: 2, 2
- L-carnitine degradation I: 2, 2
- Glycosphingolipid biosynthesis - ganglio series: 2, 2
- Zeatin biosynthesis: 2, 1
- long-chain fatty acid activation: 2, 1
- methylglyoxal degradation VI: 1, 1
- S-adenosyl-L-methionine cycle I: 1, 1
- superpathway of purines degradation in plants: 1, 1
- homospermidine biosynthesis: 1, 1
- superpathway of (Kdo)2-lipid A biosynthesis: 1, 1
- (aminomethyl)phosphonate degradation: 1, 1
- kievitone detoxification: 1, 2
- Tropane, piperidine and pyridine alkaloid biosynthesis: 1, 1
- Phosphonate and phosphinate metabolism: 1, 1
- anaerobic aromatic compound degradation (Thauera aromatica): 1, 2
- iron reduction and absorption: 1, 1
- 2-deoxy-D-glucose 6-phosphate degradation: 1, 1
- pyruvate fermentation to opines: 1, 1
- 2-O-alpha-mannosyl-D-glycerate degradation: 1, 2
- fructan biosynthesis: 1, 1
- Steroid hormone biosynthesis: 1, 1
- glycerol degradation I: 1, 1
- citrate lyase activation: 1, 1
- superpathway of phospholipid biosynthesis I (bacteria): 1, 1
- Clavulanic acid biosynthesis: 1, 1
- Lipoic acid metabolism: 1, 2
- Indole alkaloid biosynthesis: 1, 1
- superoxide radicals degradation: 1, 3
- choline-O-sulfate degradation: 1, 1
- TCA cycle VII (acetate-producers): 1, 1
- glucose and glucose-1-phosphate degradation: 1, 1
- rubber biosynthesis: 1, 1
- galactitol degradation: 1, 1
- formaldehyde oxidation II (glutathione-dependent): 1, 1
- aromatic biogenic amine degradation (bacteria): 1, 2
- heterolactic fermentation: 1, 1
- superpathway of phospholipid biosynthesis II (plants): 1, 1
- ATP biosynthesis: 1, 6
- Penicillin and cephalosporin biosynthesis: 1, 1
- Caprolactam degradation: 1, 2
- superpathway of methylglyoxal degradation: 1, 2
- L-methionine degradation II: 1, 1
- lactose degradation II: 1, 1
- Toluene degradation: 1, 2
- ophiobolin F biosynthesis: 1, 1
- Synthesis and degradation of ketone bodies: 1, 1
- phenylmercury acetate degradation: 1, 2
- Benzoate degradation: 1, 2
- Metabolism of xenobiotics by cytochrome P450: 1, 5
- pyruvate to cytochrome bo oxidase electron transfer: 1, 1
- vicianin bioactivation: 1, 2
- L-lysine biosynthesis V: 1, 1
- Sesquiterpenoid and triterpenoid biosynthesis: 1, 1
- cinnamate esters biosynthesis: 1, 1
- Atrazine degradation: 1, 1
- superpathway of cytosolic glycolysis (plants), pyruvate dehydrogenase and TCA cycle: 1, 2
- Styrene degradation: 1, 1
- trehalose biosynthesis I: 1, 1
- arsenic detoxification (mammals): 1, 1
- sedoheptulose bisphosphate bypass: 1, 1
- C5-Branched dibasic acid metabolism: 1, 2
- L-cysteine degradation III: 1, 1
- superpathway of purine nucleotides de novo biosynthesis II: 1, 1
- pentose phosphate pathway (oxidative branch) I: 1, 1
- Monoterpenoid biosynthesis: 1, 1
- 2'-deoxymugineic acid phytosiderophore biosynthesis: 1, 1
- L-leucine degradation I: 1, 0

Biomass reaction GramNegativeBiomass auto biomass: 35.5403 H2O + 40.1102 ATP + 0.00309647 NAD + 0.00309647 NADP + 0.00309647 CoA + 0.00309647 FAD + 0.00309647 Pyridoxal phosphate + 0.00309647 S-Adenosyl-L-methionine + 0.219088 L-Glutamate + 0.00309647 Heme + 0.00309647 Mn2+ + 0.50987 Glycine + 0.00309647 Zn2+ + 0.427934 L-Alanine + 0.135407 GTP + 0.285438 L-Lysine + 0.200831 L-Aspartate + 0.00309647 GSH + 0.00309647 Sulfate + 0.246697 L-Arginine + 0.0841036 CTP + 0.219088 L-Glutamine + 0.179456 L-Serine + 0.00309647 TPP + 0.00309647 Cu2+ + 0.127801 L-Methionine + 0.0908319 UTP + 0.00309647 Ca2+ + 0.0472019 L-Tryptophan + 0.154519 L-Phenylalanine + 0.120677 L-Tyrosine + 0.0761465 L-Cysteine + 0.00309647 Tetrahydrofolate + 0.00309647 Cl- + 0.375389 L-Leucine + 0.0157642 dATP + 0.00309647 Putrescine + 0.0792636 L-Histidine + 0.184355 L-Proline + 0.200831 L-Asparagine + 0.00309647 Co2+ + 0.352233 L-Valine + 0.211073 L-Threonine + 0.00309647 Calomide + 0.00309647 10-Formyltetrahydrofolate + 0.00309647 K+ + 0.00309647 Riboflavin + 0.0162769 dGTP + 0.00309647 Mg + 0.00309647 Spermidine + 0.241799 L-Isoleucine + 0.00309647 5-Methyltetrahydrofolate + 0.0162769 dCTP + 0.0157642 TTP + 0.00309647 Siroheme + 0.0250106 Bactoprenyl diphosphate + 0.00309647 Fe2+ + 0.00309647 fe3 + 0.00309647 ACP + 0.00309647 2-Demethylmenaquinone 8 + 0.0250106 core oligosaccharide lipid A + 0.00309647 Menaquinone 8 + 0.010648 phosphatidylethanolamine dioctadecanoyl + 0.010648 Phosphatidylglycerol dioctadecanoyl + 0.00309647 Ubiquinone-8 + 0.0250106 Peptidoglycan polymer (n subunits) + 0.010648 Diisoheptadecanoylphosphatidylethanolamine + 0.010648 Dianteisoheptadecanoylphosphatidylethanolamine + 0.010648 Diisoheptadecanoylphosphatidylglycerol + 0.010648 Dianteisoheptadecanoylphosphatidylglycerol + 0.010648 Stearoylcardiolipin (B. subtilis) + 0.010648 Isoheptadecanoylcardiolipin (B. subtilis) + 0.010648 Anteisoheptadecanoylcardiolipin (B. subtilis) + Protein biosynthesis + DNA replication + RNA transcription => 40 ADP + 39.9969 Phosphate + 0.4846 PPi + 40 H+ + 0.00309647 Dimethylbenzimidazole + 0.00309647 Cobinamide + Biomass + 0.00309647 apo-ACP + 0.0250106 Peptidoglycan polymer (n-1 subunits)